# D-Amino acid metabolism - Chlamydia trachomatis B/TZ1A828/OT
KEGG pathway ctz00470
Organism: Chlamydia trachomatis B/TZ1A828/OT (Prokaryotes > Bacteria > Chlamydiota > Chlamydia)
Derived from the reference map by orthology, which does not show that the pathway is active here.
Class: Metabolism > Metabolism of other amino acids

## Reactions
- D-Alanine => D-Alanyl-D-alanine. ATP + 2 D-Alanine <=> ADP + Orthophosphate + D-Alanyl-D-alanine (R01150, EC 6.3.2.4). Catalysed by D-alanine-D-alanine ligase: murC (CTB_7671).
- D-Glutamate => UDP-N-acetylmuramoyl-L-alanyl-D-glutamate. ATP + UDP-N-acetylmuramoyl-L-alanine + D-Glutamate <=> ADP + Orthophosphate + UDP-N-acetylmuramoyl-L-alanyl-D-glutamate (R02783, EC 6.3.2.9). Catalysed by UDP-N-acetylmuramoylalanine--D-glutamate ligase: murD (CTB_7631).
- LL-2,6-Diaminoheptanedioate <=> meso-2,6-Diaminoheptanedioate (R02735, EC 5.1.1.7). Catalysed by diaminopimelate epimerase: dapF (CTB_4311).
